One subsystem of TRUNC_070 (petemeng/metagenomics-best-practices), a genome-scale metabolic model of an organism or community that the file does not name: 5 reactions and 2 genes.

- H2O + NAD + Hypotaurine ⇌ H+ + NADH + Taurine in the cytosol. hypotaurine:NAD+ oxidoreductase (EC 1.14.13.8), encoded by TRUNC_070__k141_19657_9. KEGG R01681; MetaNetX MNXR107116.
- H+ + O2 + NADPH + N,N-Dimethylaniline ⇌ H2O + NADP + N,N-Dimethylaniline N-oxide in the cytosol. N,N-dimethylaniline,NADPH:oxygen oxidoreductase(N-oxide-forming) (EC 1.14.13.8), encoded by TRUNC_070__k141_19657_9. KEGG R03344; MetaNetX MNXR108107.
- O2 + NADH + (CH3)3N → H2O + NAD + (CH3)3NO in the cytosol. N,N,N-trimethylamine,NADPH:oxygen oxidoreductase (N-oxide-forming) (EC 1.14.13.8), encoded by TRUNC_070__k141_19657_9.
- O2 + NADPH + Tamoxifen ⇌ H2O + NADP + Tamoxifen N-oxide in the cytosol. tamoxifen,NADPH:oxygen oxidoreductase (N-oxide-forming) (EC 1.14.13.8), encoded by TRUNC_070__k141_19657_9. KEGG R08266; MetaNetX MNXR111821.
- ATP + L-Cysteine + 4-phosphopantothenate → 2 H+ + AMP + PPi + (R)-4'-Phosphopantothenoyl-L-cysteine in the cytosol. (R)-4'-Phosphopantothenate:L-cysteine ligase (EC 6.3.2.5), encoded by TRUNC_070__k141_50134_59. KEGG R04230; MetaNetX MNXR103120.

Subsystem: taurine biosynthesis II